2702.330 (emmamglass/Gardnerella_Pangenome): D-Glutamine and D-glutamate metabolism
Organism: Gardnerella vaginalis
3 reactions and 4 genes.
The model file names no subsystems; reactions are grouped by the subsystem or pathway that their identifiers have in BiGG, VMH, KEGG or MetaCyc, so a group may be only a fragment of its pathway.
Gene identifiers with a prefix, such as gvg:HMPREF0421_20490, appear to be sequence matches in KEGG and can belong to other species.

1. Glutamate Racemase (rxn00193_c), EC 5.1.1.3
   L-Glutamate <-> D-Glutamate  (cytosol)
   Genes: gvg:HMPREF0421_20490

2. UDP-N-acetylmuramoyl-L-alanine:D-glutamate ligase(ADP-forming) (rxn02008_c), EC 6.3.2.9
   UDP-N-acetylmuramoyl-L-alanine + ATP + D-Glutamate -> UDP-N-acetylmuramoyl-L-alanyl-D-glutamate + ADP + Phosphate + H+  (cytosol)
   Genes: bsca:BBSC_1826 or gvh:HMPREF9231_1085

3. UDP-N-acetylmuramate:L-alanine ligase (ADP-forming) (rxn02286_c), EC 6.3.2.8
   ATP + L-Alanine + UDP-MurNAc -> ADP + Phosphate + H+ + UDP-N-acetylmuramoyl-L-alanine  (cytosol)
   Genes: gvg:HMPREF0421_20475